Pathway: Mismatch repair - Nostoc sp. UHCC 0302
KEGG pathway nosz03430
Organism: Nostoc sp. UHCC 0302 (Prokaryotes > Bacteria > Cyanobacteriota > Nostoc)
The steps and any description are KEGG's general ones. This genome's genes are matched to them by orthology.
Only part of this genome's gene assignments is listed here.
Class: Genetic Information Processing > Replication and repair

DNA mismatch repair (MMR) is a highly conserved biological pathway that plays a key role in maintaining genomic stability. MMR corrects DNA mismatches generated during DNA replication, thereby preventing mutations from becoming permanent in dividing cells. MMR also suppresses homologous recombination and was recently shown to play a role in DNA damage signaling. Defects in MMR are associated with genome-wide instability, predisposition to certain types of cancer including HNPCC, resistance to certain chemotherapeutic agents, and abnormalities in meiosis and sterility in mammalian systems. The Escherichia coli MMR pathway has been extensively studied and is well characterized. In E. coli, the mismatch-activated MutS-MutL-ATP complex licenses MutH to incise the nearest unmethylated GATC sequence. UvrD and an exonuclease generate a gap. This gap is filled by pol III and DNA ligase. The GATC sites are then methylated by Dam. Several human MMR proteins have been identified based on their homology to E. coli MMR proteins. These include human homologs of MutS and MutL. Although E. coli MutS and MutL proteins are homodimers, human MutS and MutL homologs are heterodimers. The role of hemimethylated dGATC sites as a signal for strand discrimination is not conserved from E. coli to human. Human MMR is presumed to be nick-directed in vivo, and is thought to discriminate daughter and template strands using a strand-specific nick.

Genes:
- ligA (WKK05_03025): DNA ligase (NAD+) [K01972; EC 6.5.1.2]
- dnaN (WKK05_31635): DNA polymerase III subunit beta [K02338; EC 2.7.7.7]
- holB (WKK05_30260): DNA polymerase III subunit delta' [K02341; EC 2.7.7.7]
- mutS (WKK05_06280): DNA mismatch repair protein MutS [K03555]
- mutL (WKK05_19530): DNA mismatch repair protein MutL [K03572]
- xseA (WKK05_09550): exodeoxyribonuclease VII large subunit [K03601; EC 3.1.11.6]
- xseB (WKK05_09555): exodeoxyribonuclease VII small subunit [K03602; EC 3.1.11.6]
- WKK05_15575: DHH family phosphoesterase [K07462; EC 3.1.-.-]
